One subsystem of iECO103_1326 (pascalaldo/bigg_models_data), a genome-scale metabolic model of an organism or community that the file does not name: 22 reactions and 23 genes.

1. Alanyl-tRNA synthetase, EC 6.1.1.7
   ATP + tRNA(Ala) + L-Alanine → AMP + Diphosphate + L-Alanyl-tRNA(Ala)  (cytosol)
   Genes: ECO103_3232

2. Arginyl-tRNA synthetase, EC 6.1.1.19
   tRNA(Arg) + ATP + L-Arginine → AMP + Diphosphate + L-Arginyl-tRNA(Arg)  (cytosol)
   Genes: ECO103_2138

3. Asparaginyl-tRNA synthetase, EC 6.1.1.22
   ATP + tRNA(Asn) + L-Asparagine → AMP + Diphosphate + L-Asparaginyl-tRNA(Asn)  (cytosol)
   Genes: ECO103_0975

4. Aspartyl-tRNA synthetase, EC 6.1.1.12, 6.1.1.23
   L-Aspartate + tRNA(Asp) + ATP → AMP + Diphosphate + L-Aspartyl-tRNA(Asp)  (cytosol)
   Genes: ECO103_2056

5. Cysteinyl-tRNA synthetase, EC 6.1.1.15, 6.1.1.16
   L-Cysteine + ATP + tRNA(Cys) → AMP + Diphosphate + L-Cysteinyl-tRNA(Cys)  (cytosol)
   Genes: ECO103_0498

6. Glutaminyl-tRNA synthetase, EC 6.1.1.18
   ATP + L-Glutamine + tRNA(Gln) → AMP + Diphosphate + L-Glutaminyl-tRNA(Gln)  (cytosol)
   Genes: ECO103_0676

7. Glycyl-tRNA synthetase, EC 6.1.1.14
   ATP + tRNA(Gly) + Glycine → AMP + Diphosphate + Glycyl-tRNA(Gly)  (cytosol)
   Genes: ECO103_4676 and ECO103_4675

8. Histidyl-tRNA synthetase, EC 6.1.1.21
   tRNA(His) + ATP + L-Histidine → L-Histidyl-tRNA(His) + AMP + Diphosphate  (cytosol)
   Genes: ECO103_3031

9. Isoleucyl-tRNA synthetase, EC 6.1.1.5
   ATP + tRNA(Ile) + L-Isoleucine → AMP + Diphosphate + L-Isoleucyl-tRNA(Ile)  (cytosol)
   Genes: ECO103_0027

10. Leucyl-tRNA synthetase, EC 6.1.1.4
   tRNA(Leu) + L-Leucine + ATP → AMP + Diphosphate + L-Leucyl-tRNA(Leu)  (cytosol)
   Genes: ECO103_0649

11. Lysyl-tRNA synthetase, EC 6.1.1.6
   tRNA(Lys) + ATP + L-Lysine → AMP + L-Lysine-tRNA (Lys) + Diphosphate  (cytosol)
   Genes: ECO103_3465 or ECO103_3465

12. Methionyl-tRNA synthetase, EC 6.1.1.10
   tRNA(Met) + L-Methionine + ATP → AMP + Diphosphate + L-Methionyl-tRNA (Met)  (cytosol)
   Genes: ECO103_2590

13. Methionyl-tRNA formyltransferase, EC 2.1.2.9
   10-Formyltetrahydrofolate + L-Methionyl-tRNA (Met) → H+ + 5,6,7,8-Tetrahydrofolate + N-Formylmethionyl-tRNA  (cytosol)
   Genes: ECO103_4019

14. Phenylalanyl-tRNA synthetase, EC 6.1.1.20
   L-Phenylalanine + ATP + tRNA(Phe) → AMP + Diphosphate + L-Phenylalanyl-tRNA(Phe)  (cytosol)
   Genes: ECO103_1904 and ECO103_1905

15. Prolyl-tRNA synthetase, EC 6.1.1.15
   tRNA(Pro) + ATP + L-Proline → AMP + Diphosphate + L-Prolyl-tRNA(Pro)  (cytosol)
   Genes: ECO103_0194

16. Seryl-tRNA synthetase, EC 6.1.1.11
   ATP + L-Serine + tRNA(Ser) → AMP + L-Seryl-tRNA(Ser) + Diphosphate  (cytosol)
   Genes: ECO103_0936

17. Seryl-tRNA synthetase (selenocystein), EC 6.1.1.11
   L-Serine + ATP + tRNA(SeCys) → AMP + Diphosphate + L-Seryl-tRNA(Sec)  (cytosol)
   Genes: ECO103_0936

18. selenocysteine synthase, EC 2.9.1.1
   Selenophosphate + L-Seryl-tRNA(Sec) → Phosphate + H+ + L-Selenocysteinyl-tRNA(Sec)  (cytosol)
   Genes: ECO103_4643

19. Threonyl-tRNA synthetase, EC 6.1.1.3
   L-Threonine + ATP + tRNA(Thr) → AMP + Diphosphate + L-Threonyl-tRNA(Thr)  (cytosol)
   Genes: ECO103_1910

20. Tryptophanyl-tRNA synthetase, EC 6.1.1.2
   L-Tryptophan + ATP + tRNA(Trp) → AMP + Diphosphate + L-Tryptophanyl-tRNA(Trp)  (cytosol)
   Genes: ECO103_4102

21. tyrosyl-tRNA synthetase, EC 6.1.1.1
   ATP + tRNA(Tyr) + L-Tyrosine → AMP + Diphosphate + L-Tyrosyl-tRNA(Tyr)  (cytosol)
   Genes: ECO103_1778

22. Valyl-tRNA synthetase, EC 6.1.1.9
   L-Valine + tRNA(Val) + ATP → AMP + L-Valyl-tRNA(Val) + Diphosphate  (cytosol)
   Genes: ECO103_5054

Genes: ECO103_3232, ECO103_2138, ECO103_0975, ECO103_2056, ECO103_0498, ECO103_4019, ECO103_0676, ECO103_4676, ECO103_4675, ECO103_3031, ECO103_0027, ECO103_0649, ECO103_3465, ECO103_2590, ECO103_1904, ECO103_1905, ECO103_0194, ECO103_4643, ECO103_0936, ECO103_1910, ECO103_4102, ECO103_1778, ECO103_5054

Subsystem: tRNA Charging